Cardiolipin Biosynthesis CL(8:0/11:0/14:0/16:0) (SMP0226445)

Organism: Homo sapiens
Category: Metabolite Pathway / Metabolic

Summary
Cardiolipin (CL) is an important component of the inner mitochondrial membrane where it constitutes about 20% of the total lipid composition. It is essential for the optimal function of numerous enzymes that are involved in mitochondrial energy metabolism (Wikipedia). Cardiolipin biosynthesis occurs mainly in the mitochondria, but there also exists an alternative synthesis route for CDP-diacylglycerol that takes place in the endoplasmic reticulum. This second route may supplement this pathway. All membrane-localized enzymes are coloured dark green in the image. First, dihydroxyacetone phosphate (or glycerone phosphate) from glycolysis is used by the cytosolic enzyme glycerol-3-phosphate dehydrogenase [NAD(+)] to synthesize sn-glycerol 3-phosphate. Second, the mitochondrial outer membrane enzyme glycerol-3-phosphate acyltransferase esterifies an acyl-group to the sn-1 position of sn-glycerol 3-phosphate to form 1-acyl-sn-glycerol 3-phosphate (lysophosphatidic acid or LPA). Third, the enzyme 1-acyl-sn-glycerol-3-phosphate acyltransferase converts LPA into phosphatidic acid (PA or 1,2-diacyl-sn-glycerol 3-phosphate) by esterifying an acyl-group to the sn-2 position of the glycerol backbone. PA is then transferred to the inner mitochondrial membrane to continue cardiolipin synthesis. Fourth, magnesium-dependent phosphatidate cytidylyltransferase catalyzes the conversion of PA into CDP-diacylglycerol. Fifth, CDP-diacylglycerol--glycerol-3-phosphate 3-phosphatidyltransferase synthesizes phosphatidylglycerophosphate (PGP). Sixth, phosphatidylglycerophosphatase and protein-tyrosine phosphatase dephosphorylates PGP to form phosphatidylglycerol (PG). Last, cardiolipin synthase catalyzes the synthesis of cardiolipin by transferring a phosphatidyl group from a second CDP-diacylglycerol to PG. It requires a divalent metal cation cofactor.

References
PMID 16678169, PMID 21173190, PMID 22409430, PMID 18238778, PMID 16460752, PMID 24549054, PMID 7772607, PMID 14702039